tRNA charging in an organism or community that the file does not name
Subsystem of iEint (maureencarey/paradigm), a genome-scale metabolic model of an organism or community that the file does not name. It holds 21 reactions and 1 gene.
The model file names no subsystems; reactions are grouped by the subsystem or pathway that their identifiers have in BiGG, VMH, KEGG or MetaCyc, so a group may be only a fragment of its pathway.

1. Alanyl-tRNA synthetase, EC 6.1.1.7
   L-Alanine + ATP + TRNA(Ala) => L-Alanyl-tRNA(Ala) + AMP + Diphosphate  (cytoplasm)
   MetaNetX MNXR95701

2. Arginyl-tRNA synthetase, EC 6.1.1.19
   L-Arginine + ATP + TRNA(Arg) => AMP + L-Arginyl-tRNA(Arg) + Diphosphate  (cytoplasm)
   KEGG R03646; MetaNetX MNXR95950

3. Aspartyl-tRNA synthetase, EC 6.1.1.23, 6.1.1.12
   L-Aspartate + ATP + TRNA(Asp) => AMP + L-Aspartyl-tRNA(Asp) + Diphosphate  (cytoplasm)
   KEGG R05577; MetaNetX MNXR96101

4. Lysyl-tRNA synthetase, EC 6.1.1.6
   ATP + L-Lysine + TRNA(Lys) => AMP + L-Lysine-tRNA (Lys) + Diphosphate  (cytoplasm)
   KEGG R03658; MetaNetX MNXR101264

5. Valyl-tRNA synthetase, EC 6.1.1.9
   ATP + TRNA(Val) + L-Valine => AMP + Diphosphate + L-Valyl-tRNA(Val)  (cytoplasm)
   KEGG R03665; MetaNetX MNXR105186

6. Phenylalanyl-tRNA synthetase, EC 6.1.1.20
   ATP + L-Phenylalanine + TRNA(Phe) => AMP + L-Phenylalanyl-tRNA(Phe) + Diphosphate  (cytoplasm)
   KEGG R03660; MetaNetX MNXR102634

7. Cysteinyl-tRNA synthetase, EC 6.1.1.16, 6.1.1.15
   ATP + L-Cysteine + TRNA(Cys) => AMP + L-Cysteinyl-tRNA(Cys) + Diphosphate  (cytoplasm)
   KEGG R03650; MetaNetX MNXR97018

8. Leucyl-tRNA synthetase, EC 6.1.1.4
   ATP + L-Leucine + TRNA(Leu) => AMP + L-Leucyl-tRNA(Leu) + Diphosphate  (cytoplasm)
   KEGG R03657; MetaNetX MNXR101053

9. Methionyl-tRNA synthetase, EC 6.1.1.10
   ATP + L-Methionine + TRNA(Met) => AMP + L-Methionyl-tRNA (Met) + Diphosphate  (cytoplasm)
   KEGG R03659; MetaNetX MNXR101488

10. Threonyl-tRNA synthetase, EC 6.1.1.3
   ATP + L-Threonine + TRNA(Thr) => AMP + Diphosphate + L-Threonyl-tRNA(Thr)  (cytoplasm)
   KEGG R03663; MetaNetX MNXR104848

11. Tryptophanyl-tRNA synthetase, EC 6.1.1.2
   ATP + TRNA(Trp) + L-Tryptophan => AMP + Diphosphate + L-Tryptophanyl-tRNA(Trp)  (cytoplasm)
   KEGG R03664; MetaNetX MNXR104948

12. Asparaginyl-tRNA synthetase, EC 6.1.1.22
   L-Asparagine + ATP + TRNA Asn => AMP + L-Asparaginyl-tRNA(Asn) + Diphosphate  (cytoplasm)
   KEGG R03648; MetaNetX MNXR96064

13. Glutaminyl-tRNA synthetase, EC 6.1.1.18
   ATP + L-Glutamine + TRNA(Gln) => AMP + L-Glutaminyl-tRNA(Gln) + Diphosphate  (cytoplasm)
   KEGG R03652; MetaNetX MNXR100257

14. Glycyl-tRNA synthetase, EC 6.1.1.14
   ATP + Glycine + TRNA(Gly) => AMP + Glycyl-tRNA(Gly) + Diphosphate  (cytoplasm)
   KEGG R03654; MetaNetX MNXR100365

15. Histidyl-tRNA synthetase, EC 6.1.1.21
   ATP + L-Histidine + TRNA(His) => AMP + L-Histidyl-tRNA(His) + Diphosphate  (cytoplasm)
   KEGG R03655; MetaNetX MNXR100643

16. Isoleucyl-tRNA synthetase, EC 6.1.1.5
   ATP + L-Isoleucine + TRNA(Ile) => AMP + L-Isoleucyl-tRNA(Ile) + Diphosphate  (cytoplasm)
   KEGG R03656; MetaNetX MNXR100820

17. Prolyl-tRNA synthetase, EC 6.1.1.15
   ATP + L-Proline + TRNA(Pro) => AMP + Diphosphate + L-Prolyl-tRNA(Pro)  (cytoplasm)
   KEGG R03661; MetaNetX MNXR103208

18. Seryl-tRNA synthetase, EC 6.1.1.11
   ATP + L-Serine + TRNA(Ser) => AMP + Diphosphate + L-Seryl-tRNA(Ser)  (cytoplasm)
   KEGG R03662; MetaNetX MNXR104350

19. Tyrosyl-tRNA synthetase, EC 6.1.1.1
   ATP + TRNA(Tyr) + L-Tyrosine => AMP + Diphosphate + L-Tyrosyl-tRNA(Tyr)  (cytoplasm)
   KEGG R02918; MetaNetX MNXR105001

20. Asparaginyl tRNA synthetase, EC 6.1.1.22
   L-Asparagine + ATP + TRNA Asn => AMP + L-Asparaginyl-tRNA(Asn) + H+ + Diphosphate  (cytoplasm)
   Genes: Eint_091690
   KEGG R03648; MetaNetX MNXR96064

21. Seryl-tRNA synthetase (selenocystein), EC 6.1.1.11
   ATP + L-Serine + TRNA(SeCys) => AMP + Diphosphate + L-Seryl-tRNA(Sec)  (cytoplasm)
   MetaNetX MNXR104309